De Novo Triacylglycerol Biosynthesis TG(16:1(9Z)/20:3(8Z,11Z,14Z)/20:4(8Z,11Z,14Z,17Z)) (SMP0085941, PW086960)

Organism: Caenorhabditis elegans
Category: Metabolic

Description
A triglyceride (TG, triacylglycerol, TAG, or triacylglyceride) is an ester derived from glycerol and three fatty acids. Triglycerides are the main constituents of body fat in humans and other animals, as well as vegetable fat (Wikipedia). De novo biosynthesis of triglycerides is also known as the phosphatidic acid pathway. All membrane-localized enzymes are coloured dark green in the image. First, dihydroxyacetone phosphate (or glycerone phosphate) from glycolysis is used by the cytoplasmic enzyme glycerol-3-phosphate dehydrogenase [NAD(+)] to synthesize sn-glycerol 3-phosphate. Second, the mitochondrial outer membrane enzyme glycerol-3-phosphate acyltransferase esterifies an acyl-group to the sn-1 position of sn-glycerol 3-phosphate to form 1-acyl-sn-glycerol 3-phosphate (lysophosphatidic acid or LPA). The next three steps are localized to the endoplasmic reticulum membrane. The enzyme 1-acyl-sn-glycerol-3-phosphate acyltransferase converts LPA into phosphatidic acid (1,2-diacyl-sn-glycerol 3-phosphate) by esterifying an acyl-group to the sn-2 position of the glycerol backbone. Next, phosphatidate phosphatase catalyzes the conversion of phosphatidic acid into diacylglycerol. Last, the enzyme diacylglycerol O-acyltransferase synthesizes triacylglycerol from diacylglycerol and a fatty acyl-CoA.

Proteins
Probable glycerol-3-phosphate dehydrogenase 2 (gpdh-2, P34517); O-acyltransferase (mboa-2, Q9NCE1); LiPIN (Mammalian lipodystrophy associated) homolog (lpin-1, Q9XXT5); Putative 1-acyl-sn-glycerol-3-phosphate acyltransferase acl-1 (acl-1, Q93841); Probable glycerol-3-phosphate acyltransferase, mitochondrial (acl-6, Q22949)

Metabolites
Coenzyme A; DG(16:1(9Z)/20:3(8Z,11Z,14Z)/0:0); Dihomo-gamma-Linolenoyl-CoA; Dihydroxyacetone phosphate; Eicosatetraenoyl-CoA; Glycerol 3-phosphate; Hydrogen Ion; LPA(16:1(9Z)/0:0); NAD; NADH; PA(16:1(9Z)/20:3(8Z,11Z,14Z)); Palmitoleyl-CoA; Phosphate; TG(16:1(9Z)/20:3(8Z,11Z,14Z)/20:4(8Z,11Z,14Z,17Z)); Water

Reactions
1. NADH + Dihydroxyacetone phosphate + Hydrogen Ion => NAD + Glycerol 3-phosphate; catalyst: Glycerol-3-phosphate dehydrogenase [NAD(+)], cytoplasmic (gpdh-2)
2. Palmitoleyl-CoA + Glycerol 3-phosphate => Coenzyme A + LPA(16:1(9Z)/0:0); catalyst: Probable glycerol-3-phosphate acyltransferase, mitochondrial (acl-6)
3. Transport: LPA(16:1(9Z)/0:0) [Mitochondrial Outer Membrane] => LPA(16:1(9Z)/0:0) [Endoplasmic Reticulum Membrane]
4. LPA(16:1(9Z)/0:0) + Dihomo-gamma-Linolenoyl-CoA => Coenzyme A + PA(16:1(9Z)/20:3(8Z,11Z,14Z)); catalyst: Putative 1-acyl-sn-glycerol-3-phosphate acyltransferase acl-1 (acl-1)
5. Water + PA(16:1(9Z)/20:3(8Z,11Z,14Z)) => Phosphate + DG(16:1(9Z)/20:3(8Z,11Z,14Z)/0:0); catalyst: LiPIN (Mammalian lipodystrophy associated) homolog (lpin-1)
6. Eicosatetraenoyl-CoA + DG(16:1(9Z)/20:3(8Z,11Z,14Z)/0:0) => Coenzyme A + TG(16:1(9Z)/20:3(8Z,11Z,14Z)/20:4(8Z,11Z,14Z,17Z)); catalyst: O-acyltransferase (mboa-2)

Linked pathways
Glycolysis via Dihydroxyacetone phosphate

References
PMID 8944226, PMID 28978773, PMID 26121959